One subsystem of PP2016-00593DR3_Data3Model_Photoautotrophy (Apolinario8/UC_projeto), a genome-scale metabolic model of an organism or community that the file does not name: 3 reactions and 1 gene.
The model file names no subsystems; reactions are grouped by the subsystem or pathway that their identifiers have in BiGG, VMH, KEGG or MetaCyc, so a group may be only a fragment of its pathway.

- Carbamoyl phosphate + L-Ornithine -> L-Citrulline + Phosphate in the cytoplasm. ornithine carbamoyltransferase (EC 2.1.3.3), encoded by maker_Scaffold_93-augustus-gene-0.49.
- Carbamoyl phosphate + L-Ornithine <-> L-Citrulline + Phosphate in the chloroplast. ornithine carbamoyltransferase, chloroplast (EC 2.1.3.3), encoded by maker_Scaffold_93-augustus-gene-0.49.
- Carbamoyl phosphate + L-Ornithine <-> L-Citrulline + Phosphate in the mitochondrion. ornithine carbamoyltransferase, mitochondrial (EC 2.1.3.3), encoded by maker_Scaffold_93-augustus-gene-0.49.

Subsystem: Arginine and proline metabolism;Urea cycle and metabolism of amino groups